One subsystem of AGORA2 Escherichia coli H489, a genome-scale metabolic model of Escherichia coli H489, version 2.01: 29 reactions and 51 genes.

1. ATP:D-allose 6-phosphotransferase
   D-Allose + ATP <-> ADP + D-Allose 6-phosphate + H+  (cytosol)
   Genes: WP_000291262.1

2. 2-O-alpha-mannosyl-6-phosphate-D-glycerate hydrolase
   H2O + 2(alpha-D-Mannosyl-6-phosphate)-D-glycerate <-> D-glycerate + D-Mannose 6-phosphate  (cytosol)
   Genes: WP_000648976.1

3. Mannose-6-Phosphate Isomerase, EC 5.3.1.8
   D-Mannose 6-phosphate <-> D-Fructose 6-phosphate  (cytosol)
   Genes: ERGG_RS16095 or WP_001170664.1 or ERGG_RS13960 or ERGG_RS14025

4. ADP:D-fructose-6-phosphate 1-phosphotransferase
   ADP + D-Fructose 6-phosphate <-> AMP + D-Fructose 1,6-bisphosphate + H+  (cytosol)
   Genes: WP_000621656.1 or WP_012767772.1 or ERGG_RS04275

5. mannitol-1-phosphate 5-dehydrogenase, EC 1.1.1.17
   D-Mannitol 1-phosphate + NAD+ <-> D-Fructose 6-phosphate + H+ + NADH  (cytosol)
   Genes: (WP_071986997.1 or WP_071525045.1 or ERGG_RS05115 or WP_000645420.1 or WP_071777089.1) or (WP_071777089.1 or WP_071986997.1 or WP_071525045.1 or ERGG_RS05115 or WP_000645420.1)

6. sorbitol-6-phosphate dehydrogenase, EC 1.1.1.140
   NAD+ + D-Sorbitol 6-phosphate <-> D-Fructose 6-phosphate + H+ + NADH  (cytosol)
   Genes: ERGG_RS08395 or ERGG_RS08395

7. Phosphomannomutase, EC 5.4.2.8
   D-Mannose 1-phosphate <-> D-Mannose 6-phosphate  (cytosol)
   Genes: ERGG_RS13965 or ERGG_RS14030

8. D-Fructose 2-phosphate phosphatase
   beta-D-Fructose 2-phosphate + H2O <-> D-Fructose + H+ + phosphate  (cytosol)
   Genes: WP_001353853.1

9. Hexokinase (D-Fructose:ATP), EC 2.7.1.1, 2.7.1.4
   ATP + D-Fructose -> ADP + D-Fructose 6-phosphate + H+  (cytosol)

10. Ketohexokinase, EC 2.7.1.3
   ATP + D-Fructose -> ADP + D-Fructose 1-phosphate + H+  (cytosol)
   Genes: ERGG_RS00570

11. D-Fructose 1-Phosphate D-Glyceraldehyde-3-Phosphate-Lyase, EC 4.1.2.13
   D-Fructose 1-phosphate <-> Dihydroxyacetone phosphate + D-Glyceraldehyde  (cytosol)
   Genes: ERGG_RS09430

12. L-fuculose 1-phosphate aldolase, EC 4.1.2.17
   L-Fuculose 1-phosphate <-> Dihydroxyacetone phosphate + (S)-lactaldehyde  (cytosol)
   Genes: ERGG_RS08845 or ERGG_RS10565

13. Rhamnulose-1-phosphate aldolase, EC 4.1.2.19
   L-Rhamnulose 1-phosphate <-> Dihydroxyacetone phosphate + (S)-lactaldehyde  (cytosol)
   Genes: WP_001179759.1 or ERGG_RS02295

14. Triokinase, EC 2.7.1.28
   ATP + D-Glyceraldehyde -> ADP + Glyceraldehyde 3-phosphate + H+  (cytosol)
   Genes: WP_000706355.1 or ERGG_RS21265

15. xylose isomerase, EC 5.3.1.5
   D-glucose <-> D-Fructose  (cytosol)
   Genes: (WP_001149592.1 or ERGG_RS02780) or (ERGG_RS07905 or WP_000789986.1)

16. ATP:erythritol 4-phosphotransferase
   ATP + Erythritol <-> ADP + D-Erythritol 4-phosphate  (cytosol)
   Genes: WP_000136788.1 or ERGG_RS02410

17. Fructose-2, 6-Bisphosphate 2-Phosphatase, EC 3.1.3.46
   beta-D-fructofuranose 2,6-bisphosphate(4-) + H2O -> D-Fructose 6-phosphate + phosphate  (cytosol)
   Genes: ERGG_RS21435

18. L-fucose isomerase, EC 5.3.1.25
   L-fucose <-> L-fuculose  (cytosol)
   Genes: WP_000700894.1 or ERGG_RS08875

19. L-fuculokinase, EC 2.7.1.51
   ATP + L-fuculose -> ADP + L-Fuculose 1-phosphate + H+  (cytosol)
   Genes: (WP_000808378.1 or ERGG_RS08880) or WP_001171690.1

20. Fucokinase, EC 2.7.1.52
   ATP + L-fucose -> ADP + L-Fucose 1-phosphate + H+  (cytosol)
   Genes: WP_000091263.1 or ERGG_RS13220

21. Hexokinase (D-Mannose:ATP), EC 2.7.1.1, 2.7.1.7
   ATP + D-Mannose -> ADP + H+ + D-Mannose 6-phosphate  (cytosol)

22. Mannose-1-Phosphate Guanylyltransferase (GDP), EC 2.7.7.22
   GDP + H+ + D-Mannose 1-phosphate -> GDP-alpha-D-mannose(2-) + phosphate  (cytosol)
   Genes: (ERGG_RS14025 or ERGG_RS13960) or (ERGG_RS13960 or ERGG_RS14025)

23. GDP-D-Mannose Dehydratase, EC 4.2.1.47
   GDP-alpha-D-mannose(2-) -> GDP-4-dehydro-6-deoxy-alpha-D-mannose(2-) + H2O  (cytosol)
   Genes: WP_000048190.1 or ERGG_RS13940

24. GDP-L-Fucose Synthase, EC 1.1.1.271
   GDP-4-dehydro-6-deoxy-alpha-D-mannose(2-) + H+ + NADPH -> GDP-L-fucose(2-) + NADP+  (cytosol)
   Genes: ERGG_RS13945

25. Alpha-galactosidase (EC 3.2.1.22)
   H2O + mannotriose (beta-1,4) <-> D-Galactose + Melibiose  (cytosol)
   Genes: ERGG_RS07425

26. mannitol 1 phosphatase
   H2O + D-Mannitol 1-phosphate -> D-Mannitol + phosphate  (cytosol)
   Genes: ERGG_RS19010

27. L-rhamnose isomerase, EC 5.3.1.14
   L-Rhamnose <-> L-Rhamnulose  (cytosol)
   Genes: (ERGG_RS02300 or WP_000211500.1) or (WP_000211500.1 or ERGG_RS02300)

28. rhamnulokinase, EC 2.7.1.5
   ATP + L-Rhamnulose -> ADP + H+ + L-Rhamnulose 1-phosphate  (cytosol)
   Genes: WP_000144075.1 or ERGG_RS02305

29. salicylaldehyde:NAD+ oxidoreductase
   H2O + NAD+ + Salicylaldehyde <-> 2 H+ + NADH + Salicylic acid, o-Hydroxybenzoic acid  (cytosol)
   Genes: ERGG_RS04025 or WP_000799969.1

Subsystem: Fructose and mannose metabolism